Path2Models BMID000000141527: Carbon fixation in photosynthetic organisms
Organism: Clostridiales genomosp. BVAB3 (strain UPII9-5)
13 reactions and 13 genes.
The model assigns no subsystems; reactions are grouped by the KEGG pathway of their KEGG reaction, so a group may be only a fragment of its pathway. Arrows are two-way because the pipeline did not curate directions.

1. D-fructose-1,6-bisphosphate D-glyceraldehyde-3-phosphate-lyase (glycerone-phosphate-forming), EC 4.1.2.13
   D-fructofuranose 1,6-bisphosphate(4-) <=> D-glyceraldehyde 3-phosphate + glycerone phosphate  (intracellular)
   Genes: HMPREF0868_0441
   KEGG R01068, R01070

2. D-glyceraldehyde-3-phosphate:NAD+ oxidoreductase (phosphorylating), EC 1.2.1.12, 1.2.1.13, 1.2.1.59
   H(+) + NADH(2-) + 3-phosphonato-D-glyceroyl phosphate(4-) <=> D-glyceraldehyde 3-phosphate + NAD(+) + phosphate  (intracellular)
   Genes: HMPREF0868_1493 or HMPREF0868_0016
   KEGG R01061

3. D-glyceraldehyde-3-phosphate aldose-ketose-isomerase, EC 5.3.1.1
   glycerone phosphate <=> D-glyceraldehyde 3-phosphate  (intracellular)
   Genes: HMPREF0868_0610
   KEGG R01015

4. D-glyceraldehyde-3-phosphate:NADP+ oxidoreductase (phosphorylating), EC 1.2.1.13, 1.2.1.59
   H(+) + 3-phosphonato-D-glyceroyl phosphate(4-) + NADPH <=> NADP(+) + D-glyceraldehyde 3-phosphate + phosphate  (intracellular)
   Genes: HMPREF0868_0016 or HMPREF0868_1493
   KEGG R01063

5. Sedoheptulose-7-phosphate:D-glyceraldehyde-3-phosphate glycolaldehyde transferase, EC 2.2.1.1
   sedoheptulose 7-phosphate(2-) + D-glyceraldehyde 3-phosphate <=> D-xylulose 5-phosphate(2-) + D-ribose 5-phosphate  (intracellular)
   Genes: HMPREF0868_0013 or HMPREF0868_0014
   KEGG R01641

6. D-ribose-5-phosphate aldose-ketose-isomerase, EC 5.3.1.20, 5.3.1.6
   D-ribulose 5-phosphate(2-) <=> D-ribose 5-phosphate  (intracellular)
   Genes: HMPREF0868_1449
   KEGG R01056

7. D-Ribulose-5-phosphate 3-epimerase, EC 5.1.3.1
   D-xylulose 5-phosphate(2-) <=> D-ribulose 5-phosphate(2-)  (intracellular)
   Genes: HMPREF0868_1147
   KEGG R01529

8. D-Fructose 6-phosphate:D-glyceraldehyde-3-phosphate glycolaldehyde transferase, EC 2.2.1.1
   D-xylulose 5-phosphate(2-) + D-erythrose 4-phosphate(2-) <=> D-glyceraldehyde 3-phosphate + beta-D-fructofuranose 6-phosphate(2-)  (intracellular)
   Genes: HMPREF0868_0013 or HMPREF0868_0014
   KEGG R01067, R01830

9. D-Fructose-1,6-bisphosphate 1-phosphohydrolase, EC 3.1.3.11
   H2O + D-fructofuranose 1,6-bisphosphate(4-) <=> beta-D-fructofuranose 6-phosphate(2-) + phosphate  (intracellular)
   Genes: HMPREF0868_0847 or HMPREF0868_1133
   KEGG R00762, R04780

10. (S)-malate:NAD+ oxidoreductase (decarboxylating), EC 1.1.1.38, 1.1.1.39, 1.1.1.40, 4.1.1.3
   NAD(+) + (S)-malate <=> NADH(2-) + CO(2) + pyruvate  (intracellular)
   Genes: HMPREF0868_0752
   KEGG R00214

11. ATP:pyruvate,phosphate phosphotransferase, EC 2.7.9.1
   pyruvate + ATP + phosphate <=> H(+) + diphosphate(3-) + AMP + phosphoenolpyruvate  (intracellular)
   Genes: HMPREF0868_1481
   KEGG R00206

12. Sedoheptulose 1,7-bisphosphate D-glyceraldehyde-3-phosphate-lyase, EC 4.1.2.-, 4.1.2.13
   D-erythrose 4-phosphate(2-) + glycerone phosphate <=> sedoheptulose 1,7-bisphosphate(4-)  (intracellular)
   Genes: HMPREF0868_0441
   KEGG R01829

13. ATP:3-phospho-D-glycerate 1-phosphotransferase, EC 2.7.2.3
   3-phosphonato-D-glyceroyl phosphate(4-) + ADP <=> 3-phospho-D-glycerate + ATP  (intracellular)
   Genes: HMPREF0868_0015 or HMPREF0868_0610
   KEGG R01512